Alternate Carbon Metabolism in an organism or community that the file does not name
Subsystem of P1_G3 (Mvgnu/glyclact), a genome-scale metabolic model of an organism or community that the file does not name. It holds 194 reactions and 184 genes.
The model file names no subsystems; reactions are grouped by the subsystem or pathway that their identifiers have in BiGG, VMH, KEGG or MetaCyc, so a group may be only a fragment of its pathway.

reaction | equation | compartment | EC | gene rule | PMID
13PPDH2: 1,3-propanediol dehydrogenase | 3-Hydroxypropanal + H+ + NADPH <=> 1,3-Propanediol + NADP+ | cytosol | - | IHANNKHC_04819 | -
2DGLCNRx: 2-dehydro-D-gluconate reductase (NADH) | 2-Dehydro-D-gluconate + H+ + NADH => D-Gluconate + NAD+ | cytosol | - | IHANNKHC_01296 | -
5DKGR: 5-keto-D-gluconate 5-reductase | D-Gluconate + NAD+ <=> 5-Dehydro-D-gluconate + H+ + NADH | cytosol | - | IHANNKHC_01442 | -
5DGLCNR: 5-dehydro-D-gluconate reductase | 5-Dehydro-D-gluconate + H+ + NADPH => D-Gluconate + NADP+ | cytosol | 1.1.1.69 | IHANNKHC_00066 or IHANNKHC_01442 | -
GNK: Gluconokinase | ATP + D-Gluconate => 6-Phospho-D-gluconate + ADP + H+ | cytosol | 2.7.1.12 | IHANNKHC_00612 or IHANNKHC_03210 | -
GNP: Phosphogluconate phosphatase | 6-Phospho-D-gluconate + H2O => D-Gluconate + Phosphate | cytosol | - | IHANNKHC_01272 or IHANNKHC_04811 | -
IDOND: L-idonate 5-dehydrogenase | 5-Dehydro-D-gluconate + H+ + NADH <=> L-Idonate + NAD+ | cytosol | 1.1.1.264, 1.1.1.366 | IHANNKHC_01443 | -
IDOND2: L-indonate 5-dehydrogenase (NADP) | 5-Dehydro-D-gluconate + H+ + NADPH => L-Idonate + NADP+ | cytosol | 1.1.1.264 | IHANNKHC_01443 | -
2DGLCNRy: 2-dehydro-D-gluconate reductase (NADPH) | 2-Dehydro-D-gluconate + H+ + NADPH => D-Gluconate + NADP+ | cytosol | 1.1.1.215 | IHANNKHC_01296 | -
2HH24DDH1: 2hh24dd hydratase | 2-Hydroxyhepta-2-4-dienedioate + H2O => 2,4-Dihydroxyhept-2-enedioate | cytosol | - | IHANNKHC_03870 | -
DHEDAA: 2,4-dihydroxyhept-2-ene-1,7-dioic acid aldolase | 2,4-Dihydroxyhept-2-enedioate => Pyruvate + Succinic semialdehyde | cytosol | 4.1.2.52 | IHANNKHC_03869 or (IHANNKHC_00890 and IHANNKHC_03869) | -
DDPGALA: 2-dehydro-3-deoxy-6-phosphogalactonate aldolase | 2-Dehydro-3-deoxy-D-galactonate 6-phosphate <=> Glyceraldehyde 3-phosphate + Pyruvate | cytosol | 4.1.2.21, 4.1.2.55 | IHANNKHC_03990 | -
GAPP: Glyceraldehyde-3-phosphate phosphatase | Glyceraldehyde 3-phosphate + H2O => D-Glyceraldehyde + Phosphate | cytosol | - | IHANNKHC_01574 | -
ALCD19: Alcohol dehydrogenase (glycerol) | D-Glyceraldehyde + H+ + NADH <=> Glycerol + NAD+ | cytosol | 1.1.1.21, 1.1.1.72 | IHANNKHC_00506 or IHANNKHC_02006 or IHANNKHC_02550 or IHANNKHC_04149 or IHANNKHC_04771 | -
GLYCDx: Glycerol dehydrogenase | Glycerol + NAD+ => Dihydroxyacetone + H+ + NADH | cytosol | 1.1.1.6 | IHANNKHC_01997 or IHANNKHC_03511 or IHANNKHC_04653 | -
DHAPT: Dihydroxyacetone phosphotransferase | Dihydroxyacetone + Phosphoenolpyruvate => Dihydroxyacetone phosphate + Pyruvate | cytosol | 2.7.1.121 | IHANNKHC_00787 or (IHANNKHC_01761 and IHANNKHC_01762) or (IHANNKHC_01761 and IHANNKHC_01762 and IHANNKHC_02116) | -
ALKP: Alkaline phosphatase | Dihydroxyacetone phosphate + H2O => Dihydroxyacetone + Phosphate | cytosol | 3.1.3.1, 3.1.3.2 | IHANNKHC_02228 or IHANNKHC_04811 | -
FCLPA: L-fuculose 1-phosphate aldolase | L-Fuculose 1-phosphate <=> Dihydroxyacetone phosphate + L-Lactaldehyde | cytosol | 4.1.2.17 | IHANNKHC_00534 or IHANNKHC_00665 | -
G3PD2: Glycerol-3-phosphate dehydrogenase (NADP) | Glycerol 3-phosphate + NADP+ <=> Dihydroxyacetone phosphate + H+ + NADPH | cytosol | 1.1.1.94 | IHANNKHC_02424 | -
RMPA: Rhamnulose-1-phosphate aldolase | L-Rhamnulose 1-phosphate <=> Dihydroxyacetone phosphate + L-Lactaldehyde | cytosol | 4.1.2.19 | IHANNKHC_02596 | -
TGBPA: Tagatose-bisphosphate aldolase | D-Tagatose 1,6-biphosphate <=> Dihydroxyacetone phosphate + Glyceraldehyde 3-phosphate | cytosol | 4.1.2.40 | IHANNKHC_02899 or IHANNKHC_02904 or (IHANNKHC_02899 and IHANNKHC_02904) | -
LCADi: Lactaldehyde dehydrogenase | H2O + L-Lactaldehyde + NAD+ => 2 H+ + L-Lactate + NADH | cytosol | 1.2.1.22 | IHANNKHC_02006 or IHANNKHC_02602 or IHANNKHC_03297 or IHANNKHC_03703 | -
LCARS: Lacaldehyde reductase (S-propane-1,2-diol forming) | H+ + L-Lactaldehyde + NADH <=> (S)-Propane-1,2-diol + NAD+ | cytosol | 1.1.1.77 | IHANNKHC_01066 | -
LCARSyi: Lacaldehyde reductase (S-propane-1,2-diol forming) | H+ + L-Lactaldehyde + NADPH => (S)-Propane-1,2-diol + NADP+ | cytosol | - | IHANNKHC_04642 | -
GLYK: Glycerol kinase | ATP + Glycerol => ADP + Glycerol 3-phosphate + H+ | cytosol | 2.7.1.30 | IHANNKHC_01594 or IHANNKHC_02450 or IHANNKHC_03210 | -
G3PT: Glycerol-3-phosphatase | Glycerol 3-phosphate + H2O => Glycerol + Phosphate | cytosol | 3.1.3.2, 3.1.3.21 | IHANNKHC_03100 or IHANNKHC_03806 | -
2INSD: 2-Inosose dehydratase | 2-Inosose => D-2,3-Diketo 4-deoxy-epi-inositol + H2O | cytosol | 4.2.1.44 | IHANNKHC_00648 | -
3HCINNMH: 3-hydroxycinnamate hydroxylase | 3-hydroxycinnamic acid + H+ + NADH + O2 => 2,3-dihydroxicinnamic acid + H2O + NAD+ | cytosol | 1.14.13.127 | - | -
DHCINDO: 2,3-dihydroxycinnamate 1,2-dioxygenase | 2,3-dihydroxicinnamic acid + O2 => H+ + 2-hydroxy-6-ketononatrienedioate | cytosol | 1.13.11.16 | - | -
HKNTDH: 2-hydroxy-6-ketononotrienedioate hydrolase | H2O + 2-hydroxy-6-ketononatrienedioate => Fumarate + H+ + 2-Oxopent-4-enoate | cytosol | 3.7.1.14 | - | -
OP4ENH: 2-oxopent-4-enoate hydratase | H2O + 2-Oxopent-4-enoate => 4-Hydroxy-2-oxopentanoate | cytosol | 4.2.1.80 | IHANNKHC_03870 | -
HOPNTAL: 4-hydroxy-2-oxopentanoate aldolase | 4-Hydroxy-2-oxopentanoate => Acetaldehyde + Pyruvate | cytosol | 4.1.2.n4, 4.1.3.39 | - | -
ALDD2x: Aldehyde dehydrogenase (acetaldehyde, NAD) | Acetaldehyde + H2O + NAD+ => Acetate + 2 H+ + NADH | cytosol | 1.2.1.3, 1.2.1.5 | IHANNKHC_02006 or IHANNKHC_02889 or IHANNKHC_03297 or IHANNKHC_03703 or IHANNKHC_04031 or IHANNKHC_04095 | -
ALDD2y: Aldehyde dehydrogenase (acetaldehyde, NADP) | Acetaldehyde + H2O + NADP+ => Acetate + 2 H+ + NADPH | cytosol | 1.2.1.-, 1.2.1.4, 1.2.1.5 | IHANNKHC_00460 or IHANNKHC_00668 or IHANNKHC_02551 or IHANNKHC_03703 or IHANNKHC_04031 or IHANNKHC_04819 | -
3HPPPNH: 3-(3-hydroxy-phenyl)propionate hydroxylase | 3-(3-hydroxy-phenyl)propionate + H+ + NADH + O2 => 3-(2,3-Dihydroxyphenyl)propanoate + H2O + NAD+ | cytosol | 1.14.13.127 | - | -
HPPPNDO: 2,3-dihydroxypheylpropionate 1,2-dioxygenase | 3-(2,3-Dihydroxyphenyl)propanoate + O2 => H+ + 2-Hydroxy-6-oxonona-2,4-diene-1,9-dioate | cytosol | 1.13.11.16 | - | -
HKNDDH: 2-hydroxy-6-ketonona-2,4-dienedioic acid hydrolase | H2O + 2-Hydroxy-6-oxonona-2,4-diene-1,9-dioate => H+ + 2-Oxopent-4-enoate + Succinate | cytosol | 3.7.1.14 | - | -
AAMYL: Alpha-amylase | 1,4-alpha-D-glucan => Maltohexaose | cytosol | - | IHANNKHC_02038 | -
AMALT4: Amylomaltase (maltohexaose) | Maltose + Maltohexaose => D-Glucose + Maltoheptaose | cytosol | 2.4.1.25 | IHANNKHC_00598 | -
XYLI2: Xylose isomerase | D-Glucose <=> D-Fructose | cytosol | 5.3.1.5 | IHANNKHC_00293 | -
HEX7: Hexokinase (D-fructose:ATP) | ATP + D-Fructose => ADP + D-Fructose 6-phosphate + H+ | cytosol | 2.7.1.1, 2.7.1.4 | IHANNKHC_00350 or IHANNKHC_01612 | -
F6PP: D-fructose 6-phosphate phosphatase | D-Fructose 6-phosphate + H2O => D-Fructose + Phosphate | cytosol | - | IHANNKHC_01290 or IHANNKHC_02246 or IHANNKHC_03100 or IHANNKHC_04242 or IHANNKHC_04811 | -
M1PD: Mannitol-1-phosphate 5-dehydrogenase | D-Mannitol 1-phosphate + NAD+ <=> D-Fructose 6-phosphate + H+ + NADH | cytosol | 1.1.1.17 | IHANNKHC_01325 | -
MAN6PI: Mannose-6-phosphate isomerase | D-Mannose 6-phosphate <=> D-Fructose 6-phosphate | cytosol | 5.3.1.8 | IHANNKHC_04473 | -
SBTPD: Sorbitol-6-phosphate dehydrogenase | NAD+ + D-Sorbitol 6-phosphate <=> D-Fructose 6-phosphate + H+ + NADH | cytosol | 1.1.1.140 | IHANNKHC_03167 | -
MLTG5: Maltodextrin glucosidase (maltoheptaose) | H2O + Maltoheptaose => D-Glucose + Maltohexaose | cytosol | 3.2.1.20 | IHANNKHC_03958 | -
MLTG4: Maltodextrin glucosidase (maltohexaose) | H2O + Maltohexaose => D-Glucose + Maltopentaose | cytosol | 3.2.1.20 | IHANNKHC_03958 | -
AMALT3: Amylomaltase (maltopentaose) | Maltose + Maltopentaose => D-Glucose + Maltohexaose | cytosol | 2.4.1.25 | IHANNKHC_00598 | -
MLTP2: Maltodextrin phosphorylase (maltohexaose) | Maltohexaose + Phosphate <=> D-Glucose 1-phosphate + Maltopentaose | cytosol | 2.4.1.1 | IHANNKHC_00599 | -
MLTP1: Maltodextrin phosphorylase (maltopentaose) | Maltopentaose + Phosphate <=> D-Glucose 1-phosphate + Maltotetraose | cytosol | 2.4.1.1 | IHANNKHC_00599 | -
MLTP3: Maltodextrin phosphorylase (maltoheptaose) | Maltoheptaose + Phosphate <=> D-Glucose 1-phosphate + Maltohexaose | cytosol | 2.4.1.1 | IHANNKHC_00599 | -
PGMT: Phosphoglucomutase | D-Glucose 1-phosphate <=> D-Glucose 6-phosphate | cytosol | 5.4.2.2, 5.4.2.5, 5.4.2.8 | IHANNKHC_03819 or IHANNKHC_04811 | -
FRULYSDG: Fructoselysine phosphate deglycase | Fructoselysine Phosphate + H2O <=> D-Glucose 6-phosphate + L-Lysine | cytosol | - | - | -
UGLT: UDPglucose--hexose-1-phosphate uridylyltransferase | Alpha-D-Galactose 1-phosphate + UDPglucose <=> D-Glucose 1-phosphate + UDPgalactose | cytosol | 2.7.7.12 | IHANNKHC_04279 | -
UDPG4E: UDPglucose 4-epimerase | UDPglucose <=> UDPgalactose | cytosol | 5.1.3.2 | IHANNKHC_00188 or IHANNKHC_00210 | -
AMALT2: Amylomaltase (maltotetraose) | Maltose + Maltotetraose => D-Glucose + Maltopentaose | cytosol | 2.4.1.25 | IHANNKHC_00598 | -
MLTG3: Maltodextrin glucosidase (maltopentaose) | H2O + Maltopentaose => D-Glucose + Maltotetraose | cytosol | 3.2.1.20, 3.2.1.74 | IHANNKHC_03958 | -
MLTG2: Maltodextrin glucosidase (maltotetraose) | H2O + Maltotetraose => D-Glucose + Maltotriose | cytosol | - | IHANNKHC_03958 | -
AMALT1: Amylomaltase (maltotriose) | Maltose + Maltotriose => D-Glucose + Maltotetraose | cytosol | 2.4.1.25 | IHANNKHC_00598 | -
MLTG1: Maltodextrin glucosidase (maltotriose) | H2O + Maltotriose => D-Glucose + Maltose | cytosol | 3.2.1.20 | IHANNKHC_03958 | -
AB6PGH: Arbutin 6-phosphate glucohydrolase | Arbutin 6-phosphate + H2O => D-Glucose 6-phosphate + Hydroquinone | cytosol | 3.2.1.86 | IHANNKHC_00703 or IHANNKHC_01790 or IHANNKHC_03035 or IHANNKHC_03038 | -
ACM6PH: N-acetylmuramate 6-phosphate hydrolase | N-acetylmuramate 6-phosphate + H2O => N-Acetyl-D-glucosamine 6-phosphate + D-Lactate | cytosol | 4.2.1.126 | IHANNKHC_03515 | -
AGDC: N-acetylglucosamine-6-phosphate deacetylase | N-Acetyl-D-glucosamine 6-phosphate + H2O => Acetate + D-Glucosamine 6-phosphate | cytosol | 3.5.1.25 | IHANNKHC_03808 | -
G6PDA: Glucosamine-6-phosphate deaminase | D-Glucosamine 6-phosphate + H2O => D-Fructose 6-phosphate + Ammonium | cytosol | 3.5.99.6 | IHANNKHC_02893 or IHANNKHC_03809 | -
AMANAPEr: N-acetylmannosamine 6-phosphate epimerase | N-Acetyl-D-mannosamine 6-phosphate <=> N-Acetyl-D-glucosamine 6-phosphate | cytosol | 5.1.3.9 | - | -
ADNUC: Adenosine hydrolase | Adenosine + H2O => Adenine + D-Ribose | cytosol | 3.2.2.1, 3.2.2.7, 3.2.2.8 | IHANNKHC_03315 | -
RBK: Ribokinase | ATP + D-Ribose => ADP + H+ + Alpha-D-Ribose 5-phosphate | cytosol | 2.7.1.15 | IHANNKHC_01228 or IHANNKHC_03285 or IHANNKHC_03902 | -
PPM: Phosphopentomutase | Alpha-D-Ribose 1-phosphate <=> Alpha-D-Ribose 5-phosphate | cytosol | 5.4.2.2, 5.4.2.7 | IHANNKHC_01223 | -
R5PP: Ribose 5-phosphate phosphatase | H2O + Alpha-D-Ribose 5-phosphate => Phosphate + D-Ribose | cytosol | - | IHANNKHC_01290 or IHANNKHC_02246 or IHANNKHC_03100 or IHANNKHC_03806 or IHANNKHC_04811 | -
ALCD4: Alcohol dehydrogenase (butanol) | Butanol + NAD+ <=> Butanal + H+ + NADH | cytosol | 1.1.1.- | - | -
ALDD4: Aldehyde dehydrogenase (butanal, NAD) | Butanal + H2O + NAD+ => Butyrate (n-C4:0) + 2 H+ + NADH | cytosol | - | IHANNKHC_03297 | -
BUTCT: Acetyl-CoA:butyrate-CoA transferase | Acetyl-CoA + Butyrate (n-C4:0) => Acetate + Butanoyl-CoA | cytosol | 2.8.3.8 | - | -
ALDD19xr: Aldehyde dehydrogenase (phenylacetaldehyde, NAD) | H2O + NAD+ + Phenylacetaldehyde <=> 2 H+ + NADH + Phenylacetic acid | cytosol | 1.2.1.39, 1.2.1.5 | IHANNKHC_02006 or IHANNKHC_02492 or IHANNKHC_03703 | -
ALDD3y: Aldehyde dehydrogenase (propanal, NADP) | H2O + NADP+ + Propanal => 2 H+ + NADPH + Propionate (n-C3:0) | cytosol | - | IHANNKHC_00668 or IHANNKHC_02551 or IHANNKHC_04819 | -
ACCOAL: Acetate-CoA ligase (ADP-forming) | ATP + CoA + Propionate (n-C3:0) => ADP + Phosphate + Propanoyl-CoA | cytosol | 6.2.1.13 | IHANNKHC_03132 | -
PCNO: Propanoyl-CoA:NADP+ 2-oxidoreductase | NADP+ + Propanoyl-CoA <=> H+ + NADPH + Propenoyl-CoA | cytosol | 1.3.1.-, 1.3.1.84 | IHANNKHC_02084 | -
PTA2: Phosphate acetyltransferase | Phosphate + Propanoyl-CoA => CoA + Propanoyl phosphate | cytosol | 2.3.1.222, 2.3.1.8 | IHANNKHC_02242 | -
PPAKr: Propionate kinase | ADP + Propanoyl phosphate <=> ATP + Propionate (n-C3:0) | cytosol | 2.7.2.15 | IHANNKHC_02243 | -
ALLTAMH: Allantoate amidohydrolase | Allantoate + 2 H2O + 2 H+ => CO2 + 2 Ammonium + (-)-Ureidoglycolate | cytosol | 3.5.3.9 | IHANNKHC_00288 or IHANNKHC_03542 | -
ALTRH: Altronate hydrolase | D-Altronate => 2-Dehydro-3-deoxy-D-gluconate + H2O | cytosol | 4.2.1.7 | IHANNKHC_01456 | -
DDGLK: 2-dehydro-3-deoxygluconokinase | 2-Dehydro-3-deoxy-D-gluconate + ATP => 2-Dehydro-3-deoxy-D-gluconate 6-phosphate + ADP + H+ | cytosol | 2.7.1.178, 2.7.1.45 | IHANNKHC_01298 or IHANNKHC_01368 | -
AMANK: N-acetyl-D-mannosamine kinase | N-Acetyl-D-mannosamine + ATP => N-Acetyl-D-mannosamine 6-phosphate + ADP + H+ | cytosol | 2.7.1.60 | IHANNKHC_03807 | -
ARABDI: L-fucose isomerase | D Arabinose <=> D-Ribulose | cytosol | 5.3.1.3 | - | -
ARAI: L-arabinose isomerase | L-Arabinose <=> L-Ribulose | cytosol | 5.3.1.4, 5.3.1.5 | IHANNKHC_04464 | -
RBK_L1: L-ribulokinase (L-ribulose) | ATP + L-Ribulose => ADP + H+ + L-Ribulose 5-phosphate | cytosol | 2.7.1.16 | IHANNKHC_04465 | -
RBP4E: L-ribulose-phosphate 4-epimerase | L-Ribulose 5-phosphate <=> D-Xylulose 5-phosphate | cytosol | 5.1.3.4 | IHANNKHC_00665 or IHANNKHC_00705 or IHANNKHC_03124 or IHANNKHC_03460 | -
ASCBPL: L-ascorbate 6-phosphate lactonase | L-ascorbate-6-phosphate + H2O => 3-keto-L-gulonate-6-phosphate + H+ | cytosol | 3.1.1.- | IHANNKHC_03984 | -
KG6PDC: 3-keto-L-gulonate 6-phosphate decarboxylase | 3-keto-L-gulonate-6-phosphate + H+ => CO2 + L-Xylulose 5-phosphate | cytosol | 4.1.1.85 | IHANNKHC_03122 | -
X5PL3E: L-xylulose 5-phosphate 3-epimerase | L-Xylulose 5-phosphate => L-Ribulose 5-phosphate | cytosol | 5.-.-.-, 5.1.3.22 | IHANNKHC_03123 | -
BGLA1: 6-phospho-beta-glucosidase | 6-Phospho-beta-D-glucosyl-(1,4)-D-glucose + H2O => D-Glucose 6-phosphate + D-Glucose | cytosol | - | IHANNKHC_00703 or IHANNKHC_01790 or IHANNKHC_03035 | -
CDGUNPD: 3,5-cyclic-nucleotide phosphodiesterase | Cyclic diguanosine monophosphate + H2O => 5-Phosphoguanylyl(3->5)guanosine + H+ | cytosol | - | IHANNKHC_00233 or IHANNKHC_01364 or IHANNKHC_01823 or IHANNKHC_02363 or IHANNKHC_02747 or IHANNKHC_03126 or IHANNKHC_03458 or IHANNKHC_03746 or IHANNKHC_03862 or IHANNKHC_04132 | -
CYTDH: Cytidine hydrolase | Cytidine + H2O => Cytosine + D-Ribose | cytosol | 3.2.2.3, 3.2.2.8 | IHANNKHC_03315 | -
D5KGK: 2-Deoxy-5-Keto-D-gluconate kinase | ATP + 2-Deoxy-5-keto-D-gluconic acid => ADP + 2-Deoxy-5-keto-D-gluconic acid 6-phosphate + H+ | cytosol | 2.7.1.92 | IHANNKHC_00652 or IHANNKHC_00656 | -
D5KGPA: 2-Deoxy-5-keto-D-gluconate 6-phosphate aldolase | 2-Deoxy-5-keto-D-gluconic acid 6-phosphate => Dihydroxyacetone phosphate + Malonate semialdehyde | cytosol | 4.1.2.29 | - | -
DAPAL: 2,3-diaminopropionate amonnia lyase | 2,3-diaminopropionate + H2O + H+ => 2 Ammonium + Pyruvate | cytosol | 4.3.1.15 | IHANNKHC_03184 | -
DC6PH: Diacetylchitobiose-6-phosphate hydrolase | Diacetylchitobiose-6-phosphate + H2O => N-Acetyl-D-glucosamine 6-phosphate + N-Acetyl-D-glucosamine | cytosol | - | - | -
DKGLCNR1: 2,5-diketo-D-gluconate reductase | 2,5-diketo-D-gluconate + H+ + NADPH => 2-Dehydro-L-gulonate + NADP+ | cytosol | - | IHANNKHC_04820 | -
2DGULRGx: 2-Dehydro-L-gulonate reductase to gluconate (NADH) | 2-Dehydro-L-gulonate + H+ + NADH => D-Gluconate + NAD+ | cytosol | - | IHANNKHC_01296 | -
2DGULRGy: 2-Dehydro-L-gulonate reductase to gluconate (NADPH) | 2-Dehydro-L-gulonate + H+ + NADPH => D-Gluconate + NADP+ | cytosol | - | IHANNKHC_01296 | -
2DGULRx: 2-dehydro-L-gulonate reductase (NADH) | 2-Dehydro-L-gulonate + H+ + NADH => L-Idonate + NAD+ | cytosol | - | IHANNKHC_01296 | -
2DGULRy: 2-dehydro-L-gulonate reductase (NADPH) | 2-Dehydro-L-gulonate + H+ + NADPH => L-Idonate + NADP+ | cytosol | - | IHANNKHC_01296 | -
DKGLCNR2x: 2,5-diketo-D-gluconate reductase (NADH) | 2,5-diketo-D-gluconate + H+ + NADH => 5-Dehydro-D-gluconate + NAD+ | cytosol | - | IHANNKHC_01296 | -
DKGLCNR2y: 2,5-diketo-D-gluconate reductase (NADPH) | 2,5-diketo-D-gluconate + H+ + NADPH => 5-Dehydro-D-gluconate + NADP+ | cytosol | 1.1.1.215 | IHANNKHC_01296 | -
DRBK: Deoxyribokinase | ATP + Deoxyribose => 2-Deoxy-D-ribose 5-phosphate + ADP + H+ | cytosol | 2.7.1.15 | IHANNKHC_03902 | -
DRPA: Deoxyribose-phosphate aldolase | 2-Deoxy-D-ribose 5-phosphate => Acetaldehyde + Glyceraldehyde 3-phosphate | cytosol | 4.1.2.4 | IHANNKHC_04860 | -
PPM2: Phosphopentomutase 2 (deoxyribose) | 2-Deoxy-D-ribose 1-phosphate <=> 2-Deoxy-D-ribose 5-phosphate | cytosol | 5.4.2.7 | IHANNKHC_01223 | -
DTARTD: D(-)-tartrate dehydratase | D-tartrate => H2O + Oxaloacetate | cytosol | 4.2.1.81 | IHANNKHC_03732 | -
F1PP: D-fructose 1-phosphate phosphatase | D-Fructose 1-phosphate + H2O => D-Fructose + Phosphate | cytosol | - | IHANNKHC_01290 or IHANNKHC_02246 or IHANNKHC_03100 or IHANNKHC_04811 | -
FCI: L-fucose isomerase | L-Fucose <=> L-fuculose | cytosol | 5.3.1.3 | - | -
FCLK: L-fuculokinase | ATP + L-fuculose => ADP + L-Fuculose 1-phosphate + H+ | cytosol | 2.7.1.51 | - | -
FFSD: Beta-fructofuranosidase | H2O + Sucrose 6-phosphate => D-Fructose + D-Glucose 6-phosphate | cytosol | 3.2.1.26 | IHANNKHC_01615 or IHANNKHC_03178 | -
FRUK: Fructose-1-phosphate kinase | ATP + D-Fructose 1-phosphate => ADP + D-Fructose 1,6-bisphosphate + H+ | cytosol | 2.7.1.56 | IHANNKHC_04139 | -
FRULYSE: Fructoselysine 3-epimerase | Psicoselysine <=> Fructoselysine | cytosol | - | - | -
FRULYSK: Fructoselysine Kinase | ATP + Fructoselysine => ADP + Fructoselysine Phosphate + H+ | cytosol | - | - | -
G2PP: Glycerol-2-phosphate phosphatase | Glycerol 2-phosphate + H2O => Glycerol + Phosphate | cytosol | 3.1.3.19 | IHANNKHC_01452 or IHANNKHC_01875 | -
G2PPpp: Glycerol 2-phosphate phosphatase (periplasmic) | Glycerol 2-phosphate + H2O => Glycerol + Phosphate | periplasm | 3.1.3.19 | IHANNKHC_02023 | -
GALCTD: Galactarate dehydratase | D-Galactarate => 5-Dehydro-4-deoxy-D-glucarate + H2O | cytosol | 4.2.1.42 | IHANNKHC_03173 | -
GLCRAL: 5-dehydro-4-deoxyglucarate aldolase | 5-Dehydro-4-deoxy-D-glucarate => 2-Hydroxy-3-oxopropanoate + Pyruvate | cytosol | 4.1.2.20 | IHANNKHC_04051 | -
HPYRI: Hydroxypyruvate isomerase | Hydroxypyruvate <=> 2-Hydroxy-3-oxopropanoate | cytosol | 5.3.1.22 | IHANNKHC_00729 or IHANNKHC_02194 | -
TRSARr: Tartronate semialdehyde reductase | 2-Hydroxy-3-oxopropanoate + H+ + NADH <=> (R)-Glycerate + NAD+ | cytosol | 1.1.1.60 | IHANNKHC_00532 or IHANNKHC_03551 | -
GALCTLO: L-galactonate oxidoreductase | L-Galactonate + NAD+ => H+ + NADH + D-Tagaturonate | cytosol | 1.1.1. | IHANNKHC_00749 | -
GUI2: Glucuronate isomerase (D-galacturonate) | D-Galacturonate <=> D-Tagaturonate | cytosol | 5.3.1.12 | IHANNKHC_02210 | -
TAGURr: Tagaturonate reductase | D-Altronate + NAD+ <=> H+ + NADH + D-Tagaturonate | cytosol | 1.1.1.58 | IHANNKHC_01457 | -
GALCTND: Galactonate dehydratase | D-Galactonate => 2-Dehydro-3-deoxy-D-galactonate + H2O | cytosol | 4.2.1.140, 4.2.1.6 | IHANNKHC_03991 | -
DDGALK: 2-dehydro-3-deoxygalactonokinase | 2-Dehydro-3-deoxy-D-galactonate + ATP => 2-Dehydro-3-deoxy-D-galactonate 6-phosphate + ADP + H+ | cytosol | 2.7.1.178, 2.7.1.58 | IHANNKHC_03989 | -
GALM2pp: Aldose-1-epimerase | Beta D-Galactose => D-Galactose | periplasm | 5.1.3.3 | IHANNKHC_04277 | -
GALS3: A-galactosidase (melibiose) | H2O + Melibiose => D-Galactose + D-Glucose | cytosol | 3.2.1.22 | IHANNKHC_01266 | -
GALKr: Galactokinase | ATP + D-Galactose <=> ADP + Alpha-D-Galactose 1-phosphate + H+ | cytosol | 2.7.1.6 | IHANNKHC_04278 | -
GLTPD: Galactitol-1-phosphate dehydrogenase | Galactitol 1-phosphate + NAD+ <=> H+ + NADH + D-Tagatose 6-phosphate | cytosol | 1.1.1.251 | IHANNKHC_00241 or IHANNKHC_00947 or IHANNKHC_02903 | -
PFK_2: Phosphofructokinase | ATP + D-Tagatose 6-phosphate => ADP + H+ + D-Tagatose 1,6-biphosphate | cytosol | 2.7.1.11, 2.7.1.144, 2.7.1.56 | IHANNKHC_02431 or IHANNKHC_02899 | -
GULNLR: L-gulonate reductase | L-gulonate + 2 NAD+ => D-Fructuronate + 2 NADH | cytosol | 1.1.1.380 | - | -
GUI1: Glucuronate isomerase (D-glucuronate) | D-Glucuronate <=> D-Fructuronate | cytosol | 5.3.1.12 | IHANNKHC_02210 | -
MANAO: Mannonate oxidoreductase | D-Mannonate + NAD+ <=> D-Fructuronate + H+ + NADH | cytosol | 1.1.1.57 | IHANNKHC_00243 or IHANNKHC_02211 | -
HPYRP: 3-phosphohydroxypyruvate phosphatase | 3-Phosphohydroxypyruvate + H2O => Hydroxypyruvate + Phosphate | cytosol | - | IHANNKHC_01934 | -
HPYRRx: Hydroxypyruvate reductase (NADH) | H+ + Hydroxypyruvate + NADH => (R)-Glycerate + NAD+ | cytosol | 1.1.1.26, 1.1.1.29, 1.1.1.81 | IHANNKHC_01296 or IHANNKHC_02011 or IHANNKHC_03888 or IHANNKHC_03901 | -
HPYRRy: Hydroxypyruvate reductase (NADPH) | H+ + Hydroxypyruvate + NADPH => (R)-Glycerate + NADP+ | cytosol | 1.1.1.79, 1.1.1.81 | IHANNKHC_01296 or IHANNKHC_02011 or IHANNKHC_03901 | -
INOSR: Ketoinositol reductase | 2-Inosose + H+ + NADPH => Myo-Inositol + NADP+ | cytosol | - | IHANNKHC_04053 or IHANNKHC_04494 | -
INOSTO: Myo-Inositol:oxygen oxidoreductase | Myo-Inositol + O2 <=> D-Glucuronate + H2O + H+ | cytosol | 1.13.99.1 | - | -
LACZ: B-galactosidase | H2O + Lactose => D-Galactose + D-Glucose | cytosol | 3.2.1.108, 3.2.1.23 | IHANNKHC_00339 or IHANNKHC_00484 | -
LACZpp: B-galactosidase | H2O + Lactose => D-Galactose + D-Glucose | periplasm | 3.2.1.108, 3.2.1.23 | IHANNKHC_04175 | -
LYXI: Lyxose isomerase | L-Lyxose => L-Xylulose | cytosol | 5.3.1.- | IHANNKHC_02597 | -
XYLK2: L-xylulokinase | ATP + L-Xylulose => ADP + H+ + L-Xylulose 5-phosphate | cytosol | 2.7.1.53 | IHANNKHC_00712 or IHANNKHC_03121 or IHANNKHC_04465 | -
MALDDH: Malate decarboxylating oxidoreductase (decarboxylating) | D-Malate + NAD+ => CO2 + NADH + Pyruvate | cytosol | 1.1.1.83 | IHANNKHC_01415 | -
MANPGH: 2-O-alpha-mannosyl-6-phosphate-D-glycerate hydrolase | H2O + 2(alpha-D-Mannosyl-6-phosphate)-D-glycerate => (R)-Glycerate + D-Mannose 6-phosphate | cytosol | 3.2.1.170 | - | -
MN6PP: Mannose 6-phosphate phosphatase | H2O + D-Mannose 6-phosphate => D-Mannose + Phosphate | cytosol | - | IHANNKHC_01290 or IHANNKHC_01574 or IHANNKHC_03100 or IHANNKHC_04242 | -
HEX4: Hexokinase (D-mannose:ATP) | ATP + D-Mannose => ADP + H+ + D-Mannose 6-phosphate | cytosol | 2.7.1.1, 2.7.1.7 | - | -
PMANM: Phosphomannomutase | D-Mannose 1-phosphate <=> D-Mannose 6-phosphate | cytosol | 5.4.2.8 | IHANNKHC_00256 | -
MBCOAi: 3-Methylbutanoyl-CoA:(acceptor) 2,3-oxidoreductase | FAD + Isovaleryl-CoA <=> 3-Methylbut-2-enoyl-CoA + FADH2 | cytosol | 1.3.8.4, 1.3.8.7, 1.3.99.10 | - | -
MCITD: 2-methylcitrate dehydratase | 2-Methylcitrate => Cis-2-Methylaconitate + H2O | cytosol | 4.2.1.79 | - | -
MICITDr: 2-methylisocitrate dehydratase | Cis-2-Methylaconitate + H2O <=> Methylisocitrate | cytosol | 4.2.1.99 | IHANNKHC_01073 | -
METGLCUR: 1-O-Methyl-Beta-D-glucuronidase | H2O + 1-O-methyl-Beta-D-glucuronate => D-Glucuronate + Methanol | cytosol | - | IHANNKHC_03983 | -
MMM2: Methylmalonyl-CoA mutase | Succinyl-CoA => (R)-Methylmalonyl-CoA | cytosol | 5.4.99.2 | - | -
MME: Methylmalonyl-CoA epimerase | (R)-Methylmalonyl-CoA <=> (S)-Methylmalonyl-CoA | cytosol | 5.1.99.1 | IHANNKHC_01648 | -
MMCD: Methylmalonyl-CoA decarboxylase | H+ + (S)-Methylmalonyl-CoA => CO2 + Propanoyl-CoA | cytosol | 4.1.1.41, 4.1.1.9 | - | -
MNNH: D-mannonate hydrolyase | D-Mannonate => 2-Dehydro-3-deoxy-D-gluconate + H2O | cytosol | 4.2.1.8 | IHANNKHC_02212 | -
OBTFL: 2-Oxobutanoate formate lyase | 2-Oxobutanoate + CoA => Formate + Propanoyl-CoA | cytosol | 2.3.1.54 | IHANNKHC_02679 or IHANNKHC_02925 or (IHANNKHC_02679 and IHANNKHC_02680) or (IHANNKHC_02679 and IHANNKHC_02680 and IHANNKHC_02925) | -
PACCOAE: Ring 1,2-phenylacetyl-CoA epoxidase (NADPH) | H+ + NADPH + O2 + Phenylacetyl-CoA => H2O + NADP+ + Ring 1,2-epoxyphenylacetyl-CoA | cytosol | - | IHANNKHC_02715 | -
REPHACCOAI: Ring 1,2-epoxyphenylacetyl-CoA isomerase (oxepin-CoA forming) | Ring 1,2-epoxyphenylacetyl-CoA <=> 2-oxepin-2(3H)-ylideneacetyl-CoA | cytosol | - | - | -
OXCOAHDH: Oxepin-CoA hydrolase/ 3-oxo-5,6-dehydrosuberyl-CoA semialdehyde dehydrogenase (NADP+) | 2-oxepin-2(3H)-ylideneacetyl-CoA + 2 H2O + NADP+ => 3-oxo-5,6-dehydrosuberyl-CoA + 2 H+ + NADPH | cytosol | - | - | -
OXDHCOAT: 3-oxo-5,6-dehydrosuberyl-CoA thiolase | 3-oxo-5,6-dehydrosuberyl-CoA + CoA => 2,3-dehydroadipyl-CoA + Acetyl-CoA | cytosol | 2.3.1.223 | - | -
DHACOAH: 2,3-dehydroadipyl-CoA hydratase | 2,3-dehydroadipyl-CoA + H2O <=> (3S)-3-Hydroxyadipyl-CoA | cytosol | 4.2.1.17 | IHANNKHC_03459 or IHANNKHC_03967 or IHANNKHC_04220 | -
PGLYCP: Phosphoglycolate phosphatase | 2-Phosphoglycolate + H2O => Glycolate + Phosphate | cytosol | 3.1.3.18 | IHANNKHC_00573 | -
GLYCTO3: Glycolate oxidase | Glycolate + Menaquinone 8 => Glyoxylate + Menaquinol 8 | cytosol | - | IHANNKHC_04394 | -
PPDOy: Propane-1,2-diol:NADP+ 1-oxidoreductase | H+ + D-Lactaldehyde + NADPH => (R)-Propane-1,2-diol + NADP+ | cytosol | 1.1.1 | IHANNKHC_04642 | -
PPPNDO: Phenylpropanoate Dioxygenase | H+ + NADH + O2 + Phenylpropanoate => Cis-3-(3-carboxyethyl)-3,5-cyclohexadiene-1,2-diol + NAD+ | cytosol | 1.14.12.19 | - | -
DHPPD: 2,3-dihydroxyphenylpropionate dehydrogenase | Cis-3-(3-carboxyethyl)-3,5-cyclohexadiene-1,2-diol + NAD+ => 3-(2,3-Dihydroxyphenyl)propanoate + H+ + NADH | cytosol | 1.3.1.87 | - | -
R1PK: Ribose 1-phosphokinase | ATP + Alpha-D-Ribose 1-phosphate => ADP + H+ + D-Ribose 1,5-bisphosphate | cytosol | - | - | -
R15BPK: Ribose-1,5-bisphosphokinase | ATP + D-Ribose 1,5-bisphosphate => ADP + 5-Phospho-alpha-D-ribose 1-diphosphate | cytosol | 2.7.4.23 | IHANNKHC_04542 | -
R5PPpp: Ribose 5-phosphate phosphatase | H2O + Alpha-D-Ribose 5-phosphate => Phosphate + D-Ribose | periplasm | - | IHANNKHC_02023 | -
RMI: L-rhamnose isomerase | L-Rhamnose <=> L-Rhamnulose | cytosol | 5.3.1.14 | IHANNKHC_02597 or IHANNKHC_03283 | -
RMK: Rhamnulokinase | ATP + L-Rhamnulose => ADP + H+ + L-Rhamnulose 1-phosphate | cytosol | 2.7.1.5 | IHANNKHC_02598 | -
RU5PP: Ribulose-5-Phosphate Phosphatase | H2O + D-Ribulose 5-phosphate => Phosphate + D-Ribulose | cytosol | - | IHANNKHC_02246 | -
SUCR: Sucrose hydrolyzing enzyme | H2O + Sucrose => D-Fructose + D-Glucose | cytosol | 2.4.1.10, 2.4.1.4, 2.4.1.9, 3.2.1.10, 3.2.1.20, 3.2.1.26, 3.2.1.48 | IHANNKHC_03178 or IHANNKHC_03958 | -
TAG1PK: D Tagatose 1 phosphate kinase | ATP + D-Tagatose-1-phosphate => ADP + 3 H+ + D-Tagatose 1,6-biphosphate | cytosol | - | - | -
TAUDO: Taurine dioxygenase | 2-Oxoglutarate + O2 + Taurine => Aminoacetaldehyde + CO2 + H+ + Sulfite + Succinate | cytosol | 1.14.11.17 | IHANNKHC_00553 | -
TRE6PH: Trehalose-6-phosphate hydrolase | H2O + Alpha,alpha'-Trehalose 6-phosphate => D-Glucose 6-phosphate + D-Glucose | cytosol | 3.2.1.122, 3.2.1.93 | IHANNKHC_03852 or IHANNKHC_03958 | -
TREP | Phosphate + Trehalose => D-Glucose 1-phosphate + D-Glucose | cytosol | - | - | -
UACGALPpp: UDP-N-acetyl-D-galactosamine pyrophosphohydrolase (periplasm) | H2O + UDP-N-acetyl-D-galactosamine => N-Acetyl-D-galactosamine 1-phosphate + 2 H+ + UMP | periplasm | 3.6.1.45 | IHANNKHC_00448 | -
ACGAL1PPpp: N-acetyl-D-galactosamine 1-phosphatase (periplasm) | N-Acetyl-D-galactosamine 1-phosphate + H2O => N-Acetyl-D-galactosamine + Phosphate | periplasm | 3.1.3.10 | - | -
UACGAMPpp: UDP-N-acetyl-D-glucosamine pyrophosphohydrolase (periplasm) | H2O + UDP-N-acetyl-D-glucosamine => N-Acetyl-D-glucosamine 1-phosphate + 2 H+ + UMP | periplasm | 3.6.1.45 | IHANNKHC_00448 | -
ACGAM1PPpp: N-acetyl-D-glucosamine 1-phosphatase (periplasm) | N-Acetyl-D-glucosamine 1-phosphate + H2O => N-Acetyl-D-glucosamine + Phosphate | periplasm | 3.1.3.10 | - | -
UDPGALPpp: UDPgalactose pyrophosphohydrolase | H2O + UDPgalactose => Alpha-D-Galactose 1-phosphate + 2 H+ + UMP | periplasm | 3.6.1.45 | IHANNKHC_00448 | -
GAL1PPpp: D-galactose 1-phosphatase | Alpha-D-Galactose 1-phosphate + H2O => D-Galactose + Phosphate | periplasm | 3.1.3.94 | IHANNKHC_04689 | -
UDPGPpp: UDPglucose pyrophosphohydrolase | H2O + UDPglucose => D-Glucose 1-phosphate + 2 H+ + UMP | periplasm | 3.6.1.45, 3.6.1.8, 3.6.1.9 | IHANNKHC_00448 | -
UGLCURPpp: UDP-D-glucuronate pyrophosphohydrolase (periplasm) | H2O + UDP-D-glucuronate => D-Glucuronate 1-phosphate + 2 H+ + UMP | periplasm | - | IHANNKHC_00448 | -
GUR1PPpp: Glucuronate 1-phosphate phosphatase (periplasm) | D-Glucuronate 1-phosphate + H2O => D-Glucuronate + Phosphate | periplasm | - | - | -
URIH: Uridine hydrolase | H2O + Uridine => D-Ribose + Uracil | cytosol | 3.2.2.3 | IHANNKHC_03315 | -
VCOAD: Acyl-CoA dehydrogenase (pentanoyl-CoA) | FAD + Pentanoyl-CoA <=> FADH2 + Pent-2-enoyl-CoA | cytosol | - | - | -
XYLI1: Xylose isomerase | D-Xylose <=> D-Xylulose | cytosol | 5.3.1.5 | IHANNKHC_00293 | -
XYLK: Xylulokinase | ATP + D-Xylulose => ADP + H+ + D-Xylulose 5-phosphate | cytosol | 2.7.1.17 | IHANNKHC_00294 or IHANNKHC_00902 or IHANNKHC_02897 or IHANNKHC_03900 or IHANNKHC_04465 | -
GGGABADr: Gamma-glutamyl-gamma aminobutyric acid dehydrogenase | Gamma-glutamyl-gamma-butyraldehyde + H2O + NADP+ <=> Gamma-glutamyl-gamma aminobutyric acid + 2 H+ + NADPH | cytosol | 1.2.1.- | IHANNKHC_02889 | -
GGGABAH: Gamma-glutamyl-gamma-aminobutyric acid hydrolase | Gamma-glutamyl-gamma aminobutyric acid + H2O => 4-Aminobutanoate + L-Glutamate | cytosol | 3.5.1.94 | IHANNKHC_00185 or IHANNKHC_02007 | -
GGPTRCS: Gamma glutamyl putrescine synthase | ATP + L-Glutamate + Putrescine => ADP + Gamma-glutamyl-putrescine + H+ + Phosphate | cytosol | 6.3.1.11 | IHANNKHC_00184 | -
GGPTRCO: Gamma glutamyl putrescine oxidase | Gamma-glutamyl-putrescine + H2O + O2 => Gamma-glutamyl-gamma-butyraldehyde + Hydrogen peroxide + Ammonium | cytosol | - | IHANNKHC_00187 or IHANNKHC_03265 or IHANNKHC_03299 | -

Genes: IHANNKHC_04819, IHANNKHC_01296, IHANNKHC_03870, IHANNKHC_00648, IHANNKHC_00066, IHANNKHC_01442, IHANNKHC_02038, IHANNKHC_00703, IHANNKHC_01790, IHANNKHC_03035, IHANNKHC_03038, IHANNKHC_03132, IHANNKHC_03515, IHANNKHC_03315, IHANNKHC_03808, IHANNKHC_00506, IHANNKHC_02006, IHANNKHC_02550, IHANNKHC_04149, IHANNKHC_04771, IHANNKHC_02492, IHANNKHC_03703, IHANNKHC_02889, IHANNKHC_03297, IHANNKHC_04031, IHANNKHC_04095, IHANNKHC_00460, IHANNKHC_00668, IHANNKHC_02551, IHANNKHC_02228, IHANNKHC_04811, IHANNKHC_00288, IHANNKHC_03542, IHANNKHC_01456, IHANNKHC_00598, IHANNKHC_03807, IHANNKHC_04464, IHANNKHC_03984, IHANNKHC_00233, IHANNKHC_01364, IHANNKHC_01823, IHANNKHC_02363, IHANNKHC_02747, IHANNKHC_03126, IHANNKHC_03458, IHANNKHC_03746, IHANNKHC_03862, IHANNKHC_04132, IHANNKHC_00652, IHANNKHC_00656, IHANNKHC_03184, IHANNKHC_03989, IHANNKHC_01298, IHANNKHC_01368, IHANNKHC_03990, IHANNKHC_03459, IHANNKHC_03967, IHANNKHC_04220, IHANNKHC_00787, IHANNKHC_01761, IHANNKHC_01762, IHANNKHC_02116, IHANNKHC_03869, IHANNKHC_00890, IHANNKHC_04820, IHANNKHC_03902, IHANNKHC_04860, IHANNKHC_03732, IHANNKHC_01290, IHANNKHC_02246, IHANNKHC_03100, IHANNKHC_04242, IHANNKHC_00534, IHANNKHC_00665, IHANNKHC_01615, IHANNKHC_03178, IHANNKHC_04139, IHANNKHC_01452, IHANNKHC_01875, IHANNKHC_02023, IHANNKHC_02424, IHANNKHC_03806, IHANNKHC_02893, IHANNKHC_03809, IHANNKHC_04689, IHANNKHC_03173, IHANNKHC_00749, IHANNKHC_03991, IHANNKHC_04278, IHANNKHC_04277, IHANNKHC_01266, IHANNKHC_01574, IHANNKHC_00185, IHANNKHC_02007, IHANNKHC_00187, IHANNKHC_03265, IHANNKHC_03299, IHANNKHC_00184, IHANNKHC_04051, IHANNKHC_00241, IHANNKHC_00947, IHANNKHC_02903, IHANNKHC_01997, IHANNKHC_03511, IHANNKHC_04653, IHANNKHC_04394, IHANNKHC_01594, IHANNKHC_02450, IHANNKHC_03210, IHANNKHC_00612, IHANNKHC_01272, IHANNKHC_02210, IHANNKHC_00350, IHANNKHC_01612, IHANNKHC_00729, IHANNKHC_02194, IHANNKHC_01934, IHANNKHC_02011, IHANNKHC_03888, IHANNKHC_03901, IHANNKHC_01443, IHANNKHC_04053, IHANNKHC_04494, IHANNKHC_03122, IHANNKHC_00339, IHANNKHC_00484, IHANNKHC_04175, IHANNKHC_02602, IHANNKHC_01066, IHANNKHC_04642, IHANNKHC_02597, IHANNKHC_01325, IHANNKHC_01415, IHANNKHC_04473, IHANNKHC_00243, IHANNKHC_02211, IHANNKHC_03983, IHANNKHC_01073, IHANNKHC_03958, IHANNKHC_00599, IHANNKHC_01648, IHANNKHC_02212, IHANNKHC_02679, IHANNKHC_02925, IHANNKHC_02680, IHANNKHC_02715, IHANNKHC_02084, IHANNKHC_02431, IHANNKHC_02899, IHANNKHC_00573, IHANNKHC_03819, IHANNKHC_00256, IHANNKHC_02243, IHANNKHC_01223, IHANNKHC_02242, IHANNKHC_04542, IHANNKHC_01228, IHANNKHC_03285, IHANNKHC_04465, IHANNKHC_00705, IHANNKHC_03124, IHANNKHC_03460, IHANNKHC_03283, IHANNKHC_02598, IHANNKHC_02596, IHANNKHC_03167, IHANNKHC_01457, IHANNKHC_00553, IHANNKHC_02904, IHANNKHC_03852, IHANNKHC_00532, IHANNKHC_03551, IHANNKHC_00448, IHANNKHC_00188, IHANNKHC_00210, IHANNKHC_04279, IHANNKHC_03123, IHANNKHC_00293, IHANNKHC_00294, IHANNKHC_00902, IHANNKHC_02897, IHANNKHC_03900, IHANNKHC_00712, IHANNKHC_03121